Histidine metabolism in Ralstonia mannitolilytica
Subsystem of 105219.63 (emmamglass/ProbioticsAndWomensHealth), a genome-scale metabolic model of Ralstonia mannitolilytica. It holds 17 reactions and 30 genes.
The model file names no subsystems; reactions are grouped by the subsystem or pathway that their identifiers have in BiGG, VMH, KEGG or MetaCyc, so a group may be only a fragment of its pathway.
Identifiers like rmn:TK49_03875 are KEGG genes, often of other species, which seem to stand in for this genome's matching genes.

- Imidazole acetaldehyde + H2O + NAD <-> 4-Imidazoleacetate + NADH + 2 H+ in the cytosol. Imidazole acetaldehyde:NAD+ oxidoreductase (EC 1.2.1.3), encoded by rmn:TK49_03875 or rmn:TK49_11795 or bxe:Bxe_A0172 or rmn:TK49_15035 or rmn:TK49_12880.
- ATP + PRPP -> PPi + H+ + Phosphoribosyl-ATP in the cytosol. Phosphoribosyladenosine Triphosphate:Pyrophosphate Phosphoribosyltransferase (EC 2.4.2.17), encoded by rmn:TK49_10235 or rmn:TK49_00400.
- Phosphoribosyl-ATP + H2O -> Phosphoribosyl-AMP + PPi + 2 H+ in the cytosol. Phosphoribosyl-Atp Pyrophosphatase (EC 3.6.1.31), encoded by rmn:TK49_00355 or vff:VITFI_CDS0187.
- H2O + Phosphoribosyl-AMP <-> phosphoribosylformiminoaicar-phosphate in the cytosol. 1-(5-phospho-D-ribosyl)-AMP 1,6-hydrolase (EC 3.5.4.19), encoded by rmn:TK49_00360 or vff:VITFI_CDS0187.
- phosphoribosylformiminoaicar-phosphate <-> phosphoribulosylformimino-AICAR-phosphate in the cytosol. 1-(5-Phosphoribosyl)-5-[(5-Phosphoribosylamino)Methylideneamino]Imidazole-4-Carboxamide Ketol-Isomerase (EC 5.3.1.16), encoded by rmn:TK49_00370.
- phosphoribulosylformimino-AICAR-phosphate + L-Glutamine -> D-erythro-imidazol-glycerol-phosphate + AICAR + L-Glutamate + H+ in the cytosol. GLUTAMIDOTRANS-RXN (EC 2.4.2.-, 4.1.3.-, 4.3.2.10), encoded by rmn:TK49_00375 or rsy:RSUY_05230 or rmn:TK49_00365.
- imidazole acetol-phosphate + L-Glutamate <-> L-histidinol-phosphate + 2-Oxoglutarate in the cytosol. 5-Amino-2-oxopentanoate:2-oxoglutarate aminotransferase (EC 2.6.1.9), encoded by rmn:TK49_00390.
- Formamide + L-Glutamate -> N-Formimino-L-glutamate + H2O in the cytosol. N-Formimino-L-glutamate formiminohydrolase (EC 3.5.3.8), encoded by rmn:TK49_15840 or rmn:TK49_16180.
- H2O + N-Formimino-L-glutamate <-> N-Formyl-L-glutamate + NH3 in the cytosol. N-Formimino-L-glutamate iminohydrolase (EC 3.5.3.13), encoded by mno:Mnod_1040.
- D-erythro-imidazol-glycerol-phosphate -> H2O + imidazole acetol-phosphate in the cytosol. D-erythro-1-(Imidazol-4-yl)glycerol 3-phosphate hydro-lyase (EC 4.2.1.19), encoded by rmn:TK49_00385.
- 4-Imidazolone-5-propanoate <-> H2O + Urocanate in the cytosol. 4,5-Dihydro-4-oxo-5-imidazolepropanoate hydro-lyase (EC 4.2.1.49), encoded by rsa:RSal33209_1322 or rmn:TK49_16190.
- L-Histidinol + NAD <-> NADH + H+ + L-Histidinal in the cytosol. Histidinol dehydrogenase (EC 1.1.1.23), encoded by rmn:TK49_00395.
- L-Histidinal + H2O + NAD <-> NADH + 2 H+ + L-Histidine in the cytosol. Histidinal dehydrogenase (EC 1.1.1.23), encoded by rmn:TK49_00395.
- L-Histidine + 3 S-Adenosyl-L-methionine <-> Hercynine + 3 S-Adenosyl-homocysteine + 3 H+ in the cytosol. S-adenosyl-L-methionine:L-histidine Nalpha-methyltransferase (EC 2.1.1.44), encoded by scl:sce7073 or alo:CRK56189 or rpf:Rpic12D_0892.
- L-Histidine -> Urocanate + NH3 in the cytosol. L-Histidine Ammonia-Lyase (Urocanate-Forming) (EC 4.3.1.3), encoded by rmn:TK49_18030 or rmn:TK49_16185 or cof:FOZ74_06770.
- 3-Methylhistamine + H2O + O2 -> Methylimidazoleacetaldehyde + NH3 + H2O2 in the cytosol. N-Methylhistamine:Oxygen Oxidoreductase (Deaminating) (Copper-Containing) (EC 1.4.3.4), encoded by hyz:AXW84_08415.
- H2O + 4-Imidazolone-5-propanoate -> N-Formimino-L-glutamate in the cytosol. 4-imidazolone-5-propanoate amidohydrolase (EC 3.5.2.7), encoded by rmn:TK49_16175.